Fischerella-sp-NIES-3754 (paromita98/RECONSTRUCTION-OF-GENOME-SCALE-METABOLIC-MODEL): CMP phosphorylation
Organism: an organism or community that the file does not name
14 reactions and 3 genes.

1. ATP:2'-deoxy-5-hydroxymethylcytidine-5'-diphosphate phosphotransferase (rxn00107_c0), EC 2.7.4.6
   ATP + 2'-Deoxy-5-hydroxymethylcytidine-5'-diphosphate ⇌ ADP + 2'-Deoxy-5-hydroxymethylcytidine-5'-triphosphate  (cytosol)
   Genes: NZ_AP017305_1_3959331_3959777

2. ATP:UDP phosphotransferase (rxn00117_c0), EC 2.7.4.6
   ATP + UDP ⇌ ADP + UTP  (cytosol)
   Genes: NZ_AP017305_1_3959331_3959777

3. ATP:GDP phosphotransferase (rxn00237_c0), EC 2.7.4.6
   ATP + GDP ⇌ ADP + GTP  (cytosol)
   Genes: NZ_AP017305_1_3959331_3959777

4. ATP:nucleoside-diphosphate phosphotransferase (rxn00238_c0), EC 2.7.4.6
   ATP + NDP ⇌ ADP + NTP  (cytosol)
   Genes: NZ_AP017305_1_3959331_3959777

5. ATP:CMP phosphotransferase (rxn00364_c0), EC 2.7.4.14, 2.7.4.25
   H+ + ATP + CMP → ADP + CDP  (cytosol)
   Genes: NZ_AP017305_1_4571761_4570160 or NZ_AP017305_1_4690296_4690997

6. ATP:CDP phosphotransferase (rxn00409_c0), EC 2.7.4.6
   ATP + CDP ⇌ ADP + CTP  (cytosol)
   Genes: NZ_AP017305_1_3959331_3959777

7. ATP:IDP phosphotransferase (rxn00515_c0), EC 2.7.4.6
   ATP + IDP ⇌ ADP + ITP  (cytosol)
   Genes: NZ_AP017305_1_3959331_3959777

8. ATP:dADP phosphotransferase (rxn00839_c0), EC 2.7.4.6
   ATP + dADP ⇌ ADP + dATP  (cytosol)
   Genes: NZ_AP017305_1_3959331_3959777

9. ATP:dCMP phosphotransferase (rxn01219_c0), EC 2.7.4.14, 2.7.4.25
   H+ + ATP + dCMP ⇌ ADP + dCDP  (cytosol)
   Genes: NZ_AP017305_1_4571761_4570160 or NZ_AP017305_1_4690296_4690997

10. ATP:dCDP phosphotransferase (rxn01673_c0), EC 2.7.4.6
   ATP + dCDP ⇌ ADP + dCTP  (cytosol)
   Genes: NZ_AP017305_1_3959331_3959777

11. ATP:dGDP phosphotransferase (rxn01353_c0), EC 2.7.4.6
   ATP + dGDP ⇌ ADP + dGTP  (cytosol)
   Genes: NZ_AP017305_1_3959331_3959777

12. ATP:dTDP phosphotransferase (rxn01512_c0), EC 2.7.4.6
   ATP + dTDP ⇌ ADP + TTP  (cytosol)
   Genes: NZ_AP017305_1_3959331_3959777

13. ATP:dUDP phosphotransferase (rxn01678_c0), EC 2.7.4.6
   ATP + dUDP ⇌ ADP + dUTP  (cytosol)
   Genes: NZ_AP017305_1_3959331_3959777

14. ATP:dIDP phosphotransferase (rxn02517_c0), EC 2.7.4.6
   ATP + dIDP ⇌ ADP + dITP  (cytosol)
   Genes: NZ_AP017305_1_3959331_3959777

Genes: NZ_AP017305_1_3959331_3959777, NZ_AP017305_1_4571761_4570160, NZ_AP017305_1_4690296_4690997